Transport in Komagataella phaffii GS115 (part 12 of 35)
Subsystem of modelPP_HSA (edkerk/pcSecYeastSpecies), a genome-scale metabolic model of Komagataella phaffii GS115. It holds 6212 reactions and 186 genes.
The model file names no subsystems; reactions are grouped by the subsystem or pathway that their identifiers have in BiGG, VMH, KEGG or MetaCyc, so a group may be only a fragment of its pathway.

2258. CRNt_no_1_fwd_complex_formation
   PAS_chr2-1_0049_folding [cell envelope] → CRNt_no_1_fwd_complex [cytoplasm]

2259. CRNt_no_1_rvs_complex_formation
   PAS_chr2-1_0049_folding [cell envelope] → CRNt_no_1_rvs_complex [cytoplasm]

2260. PAS_chr2-1_0055_Post_translation_PSTA_sec_BIP_NEFS_complex
   18 H2O [cytoplasm] + 18 ATP [cytoplasm] + PAS_chr2-1_0055_translocate_3 [cytoplasm] → 18 H+ [cytoplasm] + 18 Phosphate [cytoplasm] + 18 ADP [cytoplasm] + PAS_chr2-1_0055 [endoplasmic reticulum]

2261. PAS_chr2-1_0055_Signal peptidase (PAS_chr2-1_0055_Post_translation_TC_sec_SPC_complex)
   H2O [cytoplasm] + PAS_chr2-1_0055_translocate_3 [cytoplasm] → PAS_chr2-1_0055 [endoplasmic reticulum] + PAS_chr2-1_0055_sp [endoplasmic reticulum]

2262. PAS_chr2-1_0055_export sp to cytosol (PAS_chr2-1_0055_export_sp_to_c)
   PAS_chr2-1_0055_sp [endoplasmic reticulum] → PAS_chr2-1_0055_sp [cytoplasm]

2263. PAS_chr2-1_0055_OG_M1_Survaliancecplx formation of misfoled protein_Yos9p_Hrd1p_Hrd3p (PAS_chr2-1_0055_ERADL_sec_Sbh1p_Sss1p_Ssh1p_Cdc48p_Ubx2p_Ufd1p_Npl4p_complex)
   8 Ubiquitin_for_Transfer [cytoplasm] + PAS_chr2-1_0055_OG_M1_misf_G5 [endoplasmic reticulum] → 8 Ubiquitin [cytoplasm] + PAS_chr2-1_0055_OG_M1_misf_G6 [cytoplasm]

2264. PAS chr2-1 0055 OG M1 ERAD sec Dsk2p Rad23p Png1p Uba1p complex (PAS_chr2-1_0055_ERAD7B_sec_Dsk2p_Rad23p_Png1p_Uba1p_complex)
   PAS_chr2-1_0055_OG_M1_misf_G6 [cytoplasm] → D-Mannose [endoplasmic reticulum] + PAS_chr2-1_0055_misfolding [cytoplasm]

2265. PAS_chr2-1_0055_OG_M1_COPII_common_ERGLA_Sec12p_Sar1p_Sec23p_Sec24p_Erv29p COPII formation (PAS_chr2-1_0055_COPII_ERGL_sec_Sec13p_Sec31p_Sec16p_Sed4p_Sec5p_Sec17p_complex)
   PAS_chr2-1_0055_OG_M1_COP_coated [endoplasmic reticulum] → PAS_chr2-1_0055_OG_M1_COP_coated [cytoplasm]

2266. PAS_chr2-1_0055_OG_M1_COPII_common_ERGLA_Ypt1p_Uso1p_bug1p_Bet3p_Bet5p_Trs20p_Trs23p_Trs31p_Trs33p COPII fusion (PAS_chr2-1_0055_COPII_ERGL_sec_Ypt1p_Uso1p_bug1p_Bet3p_Bet5p_Trs20p_Trs23p_Trs31p_Trs33p_complex)
   H2O [cytoplasm] + GTP [cytoplasm] + PAS_chr2-1_0055_OG_M1_COP_coated [cytoplasm] → H+ [cytoplasm] + Phosphate [cytoplasm] + GDP [cytoplasm] + PAS_chr2-1_0055_OG_M1 [Golgi]

2267. PAS chr2-1 0055 OG M1 GOG G1 mature LDSV Arf1p Sec3p Sec5p Sec6p Sec8p Sec10p Sec15p Exo70p Exo84p Sec4p Chc1p Clc1p (PAS_chr2-1_0055_LDSV_sec_Arf1p_Sec3p_Sec5p_Sec6p_Sec8p_Sec10p_Sec15p_Exo70p_Exo84p_Sec4p_Chc1p_Clc1p_complex)
   H2O [cytoplasm] + GTP [cytoplasm] + PAS_chr2-1_0055_OG_M1_GOG_G1_mature [Golgi] → H+ [cytoplasm] + Phosphate [cytoplasm] + GDP [cytoplasm] + PAS_chr2-1_0055_folding [cell envelope]

2268. UREA2t2_no_1_fwd_complex_formation
   PAS_chr2-1_0055_folding [cell envelope] → UREA2t2_no_1_fwd_complex [cytoplasm]

2269. UREA2t2_no_1_rvs_complex_formation
   PAS_chr2-1_0055_folding [cell envelope] → UREA2t2_no_1_rvs_complex [cytoplasm]

2270. UREAt_no_1_fwd_complex_formation
   PAS_chr2-1_0055_folding [cell envelope] → UREAt_no_1_fwd_complex [cytoplasm]

2271. PAS_chr2-1_0057_Post_translation_PSTA_sec_BIP_NEFS_complex
   38 H2O [cytoplasm] + 38 ATP [cytoplasm] + PAS_chr2-1_0057_translocate_3 [cytoplasm] → 38 H+ [cytoplasm] + 38 Phosphate [cytoplasm] + 38 ADP [cytoplasm] + PAS_chr2-1_0057 [endoplasmic reticulum]

2272. PAS_chr2-1_0057_Signal peptidase (PAS_chr2-1_0057_Post_translation_TC_sec_SPC_complex)
   H2O [cytoplasm] + PAS_chr2-1_0057_translocate_3 [cytoplasm] → PAS_chr2-1_0057 [endoplasmic reticulum] + PAS_chr2-1_0057_sp [endoplasmic reticulum]

2273. PAS_chr2-1_0057_export sp to cytosol (PAS_chr2-1_0057_export_sp_to_c)
   PAS_chr2-1_0057_sp [endoplasmic reticulum] → PAS_chr2-1_0057_sp [cytoplasm]

2274. PAS_chr2-1_0057_M9_Survaliancecplx formation of misfoled protein_Yos9p_Hrd1p_Hrd3p (PAS_chr2-1_0057_ERADL_sec_Sbh1p_Sss1p_Ssh1p_Cdc48p_Ubx2p_Ufd1p_Npl4p_complex)
   8 Ubiquitin_for_Transfer [cytoplasm] + PAS_chr2-1_0057_M9_misf_G5 [endoplasmic reticulum] → 8 Ubiquitin [cytoplasm] + PAS_chr2-1_0057_M9_misf_G6 [cytoplasm]

2275. PAS chr2-1 0057 M9 ERAD sec Dsk2p Rad23p Png1p Uba1p complex (PAS_chr2-1_0057_ERAD7A_sec_Dsk2p_Rad23p_Png1p_Uba1p_complex)
   PAS_chr2-1_0057_M9_misf_G6 [cytoplasm] → 4 N-Acetyl-D-glucosamine 1-phosphate [cytoplasm] + 14 D-Mannose [endoplasmic reticulum] + PAS_chr2-1_0057_misfolding [cytoplasm]

2276. PAS_chr2-1_0057_M8_COPII_common_ERGLA_Sec12p_Sar1p_Sec23p_Sec24p_Erv29p COPII formation (PAS_chr2-1_0057_COPII_ERGL_sec_Sec13p_Sec31p_Sec16p_Sed4p_Sec5p_Sec17p_complex)
   PAS_chr2-1_0057_M8_COP_coated [endoplasmic reticulum] → PAS_chr2-1_0057_M8_COP_coated [cytoplasm]

2277. PAS_chr2-1_0057_M8_COPII_common_ERGLA_Ypt1p_Uso1p_bug1p_Bet3p_Bet5p_Trs20p_Trs23p_Trs31p_Trs33p COPII fusion (PAS_chr2-1_0057_COPII_ERGL_sec_Ypt1p_Uso1p_bug1p_Bet3p_Bet5p_Trs20p_Trs23p_Trs31p_Trs33p_complex)
   H2O [cytoplasm] + GTP [cytoplasm] + PAS_chr2-1_0057_M8_COP_coated [cytoplasm] → H+ [cytoplasm] + Phosphate [cytoplasm] + GDP [cytoplasm] + PAS_chr2-1_0057_M8 [Golgi]

2278. PAS chr2-1 0057 M8 GNG G4 mature LDSV Arf1p Sec3p Sec5p Sec6p Sec8p Sec10p Sec15p Exo70p Exo84p Sec4p Chc1p Clc1p (PAS_chr2-1_0057_LDSV_sec_Arf1p_Sec3p_Sec5p_Sec6p_Sec8p_Sec10p_Sec15p_Exo70p_Exo84p_Sec4p_Chc1p_Clc1p_complex)
   H2O [cytoplasm] + GTP [cytoplasm] + PAS_chr2-1_0057_M8_GNG_G4_mature [Golgi] → H+ [cytoplasm] + Phosphate [cytoplasm] + GDP [cytoplasm] + PAS_chr2-1_0057_folding [cell envelope]

2279. NTP1_no_14_fwd_complex_formation
   PAS_chr2-1_0057_folding [cell envelope] → NTP1_no_14_fwd_complex [cytoplasm]

2280. PAS_chr2-1_0065_Post_translation_PSTA_sec_BIP_NEFS_complex
   30 H2O [cytoplasm] + 30 ATP [cytoplasm] + PAS_chr2-1_0065_translocate_3 [cytoplasm] → 30 H+ [cytoplasm] + 30 Phosphate [cytoplasm] + 30 ADP [cytoplasm] + PAS_chr2-1_0065 [endoplasmic reticulum]

2281. PAS_chr2-1_0065_Signal peptidase (PAS_chr2-1_0065_Post_translation_TC_sec_SPC_complex)
   H2O [cytoplasm] + PAS_chr2-1_0065_translocate_3 [cytoplasm] → PAS_chr2-1_0065 [endoplasmic reticulum] + PAS_chr2-1_0065_sp [endoplasmic reticulum]

2282. PAS_chr2-1_0065_export sp to cytosol (PAS_chr2-1_0065_export_sp_to_c)
   PAS_chr2-1_0065_sp [endoplasmic reticulum] → PAS_chr2-1_0065_sp [cytoplasm]

2283. PAS_chr2-1_0065_M9_Survaliancecplx formation of misfoled protein_Yos9p_Hrd1p_Hrd3p (PAS_chr2-1_0065_ERADL_sec_Sbh1p_Sss1p_Ssh1p_Cdc48p_Ubx2p_Ufd1p_Npl4p_complex)
   8 Ubiquitin_for_Transfer [cytoplasm] + PAS_chr2-1_0065_M9_misf_G5 [endoplasmic reticulum] → 8 Ubiquitin [cytoplasm] + PAS_chr2-1_0065_M9_misf_G6 [cytoplasm]

2284. PAS chr2-1 0065 M9 ERAD sec Dsk2p Rad23p Png1p Uba1p complex (PAS_chr2-1_0065_ERAD7A_sec_Dsk2p_Rad23p_Png1p_Uba1p_complex)
   PAS_chr2-1_0065_M9_misf_G6 [cytoplasm] → 2 N-Acetyl-D-glucosamine 1-phosphate [cytoplasm] + 7 D-Mannose [endoplasmic reticulum] + PAS_chr2-1_0065_misfolding [cytoplasm]

2285. PAS_chr2-1_0065_M8_COPII_common_ERGLA_Sec12p_Sar1p_Sec23p_Sec24p_Erv29p COPII formation (PAS_chr2-1_0065_COPII_ERGL_sec_Sec13p_Sec31p_Sec16p_Sed4p_Sec5p_Sec17p_complex)
   PAS_chr2-1_0065_M8_COP_coated [endoplasmic reticulum] → PAS_chr2-1_0065_M8_COP_coated [cytoplasm]

2286. PAS_chr2-1_0065_M8_COPII_common_ERGLA_Ypt1p_Uso1p_bug1p_Bet3p_Bet5p_Trs20p_Trs23p_Trs31p_Trs33p COPII fusion (PAS_chr2-1_0065_COPII_ERGL_sec_Ypt1p_Uso1p_bug1p_Bet3p_Bet5p_Trs20p_Trs23p_Trs31p_Trs33p_complex)
   H2O [cytoplasm] + GTP [cytoplasm] + PAS_chr2-1_0065_M8_COP_coated [cytoplasm] → H+ [cytoplasm] + Phosphate [cytoplasm] + GDP [cytoplasm] + PAS_chr2-1_0065_M8 [Golgi]

2287. PAS chr2-1 0065 M8 GNG G4 mature LDSV Arf1p Sec3p Sec5p Sec6p Sec8p Sec10p Sec15p Exo70p Exo84p Sec4p Chc1p Clc1p (PAS_chr2-1_0065_LDSV_sec_Arf1p_Sec3p_Sec5p_Sec6p_Sec8p_Sec10p_Sec15p_Exo70p_Exo84p_Sec4p_Chc1p_Clc1p_complex)
   H2O [cytoplasm] + GTP [cytoplasm] + PAS_chr2-1_0065_M8_GNG_G4_mature [Golgi] → H+ [cytoplasm] + Phosphate [cytoplasm] + GDP [cytoplasm] + PAS_chr2-1_0065_folding [cell envelope]

2288. CHTNS_no_3_fwd_complex_formation
   PAS_chr2-1_0065_folding [cell envelope] → CHTNS_no_3_fwd_complex [cytoplasm]

2289. PAS_chr2-1_0072_Post_translation_PSTA_sec_BIP_NEFS_complex
   12 H2O [cytoplasm] + 12 ATP [cytoplasm] + PAS_chr2-1_0072_translocate_3 [cytoplasm] → 12 H+ [cytoplasm] + 12 Phosphate [cytoplasm] + 12 ADP [cytoplasm] + PAS_chr2-1_0072 [endoplasmic reticulum]

2290. PAS_chr2-1_0072_Signal peptidase (PAS_chr2-1_0072_Post_translation_TC_sec_SPC_complex)
   H2O [cytoplasm] + PAS_chr2-1_0072_translocate_3 [cytoplasm] → PAS_chr2-1_0072 [endoplasmic reticulum] + PAS_chr2-1_0072_sp [endoplasmic reticulum]

2291. PAS_chr2-1_0072_export sp to cytosol (PAS_chr2-1_0072_export_sp_to_c)
   PAS_chr2-1_0072_sp [endoplasmic reticulum] → PAS_chr2-1_0072_sp [cytoplasm]

2292. PAS_chr2-1_0072_ERADM_sec_Sbh1p_Sss1p_Ssh1p_Cdc48p_Ubx2p_Ufd1p_Npl4p_complex
   8 Ubiquitin_for_Transfer [cytoplasm] + PAS_chr2-1_0072_misf_G5 [endoplasmic reticulum] → 8 Ubiquitin [cytoplasm] + PAS_chr2-1_0072_misf_G6 [cytoplasm]

2293. PAS_chr2-1_0072_COPII_common_ERGLA_Sec12p_Sar1p_Sec23p_Sec24p_Erv29p COPII formation (PAS_chr2-1_0072_COPII_ERGL_sec_Sec13p_Sec31p_Sec16p_Sed4p_Sec5p_Sec17p_complex)
   PAS_chr2-1_0072_COP_coated [endoplasmic reticulum] → PAS_chr2-1_0072_COP_coated [cytoplasm]

2294. PAS_chr2-1_0072_COPII_common_ERGLA_Ypt1p_Uso1p_bug1p_Bet3p_Bet5p_Trs20p_Trs23p_Trs31p_Trs33p COPII fusion (PAS_chr2-1_0072_COPII_ERGL_sec_Ypt1p_Uso1p_bug1p_Bet3p_Bet5p_Trs20p_Trs23p_Trs31p_Trs33p_complex)
   H2O [cytoplasm] + GTP [cytoplasm] + PAS_chr2-1_0072_COP_coated [cytoplasm] → H+ [cytoplasm] + Phosphate [cytoplasm] + GDP [cytoplasm] + PAS_chr2-1_0072 [Golgi]

2295. PAS chr2-1 0072 mature GLER COPI formation Arf1p Gea2p Rer1p Erd2p Cop1p Sec26p Sec27p Sec21p Ret2p Sec28p Ret3p (PAS_chr2-1_0072_GLER_COPI_formation_sec_Arf1p_Gea2p_Rer1p_Erd2p_Cop1p_Sec26p_Sec27p_Sec21p_Ret2p_Sec28p_Ret3p_complex)
   2 H2O [cytoplasm] + 2 GTP [cytoplasm] + PAS_chr2-1_0072_mature [Golgi] → 2 H+ [cytoplasm] + 2 Phosphate [cytoplasm] + 2 GDP [cytoplasm] + PAS_chr2-1_0072_mature_COPI_G1 [cytoplasm]

2296. PAS chr2-1 0072 mature GLER COPI uncoating and fission Rer1p Ret2p Cop1p Sec27p Sec21p Bet1p (PAS_chr2-1_0072_GLER_COPI_uncoating_and_fission_sec_Rer1p_Ret2p_Cop1p_Sec27p_Sec21p_Bet1p_complex)
   PAS_chr2-1_0072_mature_COPI_G1 [cytoplasm] → PAS_chr2-1_0072_mature [endoplasmic reticulum]

2297. PAS_chr2-1_0072_mature_GLER3_final demand (PAS_chr2-1_0072_GLER3_Final_demand)
   PAS_chr2-1_0072_mature [endoplasmic reticulum] → PAS_chr2-1_0072_folding [endoplasmic reticulum membrane]

2298. DESAT182_no_1_fwd_complex_formation
   PAS_chr2-1_0072_folding [endoplasmic reticulum membrane] → DESAT182_no_1_fwd_complex [cytoplasm]

2299. HXDCEALR_no_1_fwd_complex_formation
   PAS_chr2-1_0072_folding [endoplasmic reticulum membrane] → HXDCEALR_no_1_fwd_complex [cytoplasm]

2300. HXDCEALR_no_1_rvs_complex_formation
   PAS_chr2-1_0072_folding [endoplasmic reticulum membrane] → HXDCEALR_no_1_rvs_complex [cytoplasm]

2301. DESAT18_2_no_1_fwd_complex_formation
   PAS_chr2-1_0072_folding [endoplasmic reticulum membrane] → DESAT18_2_no_1_fwd_complex [cytoplasm]

2302. DESAT16_no_1_fwd_complex_formation
   PAS_chr2-1_0072_folding [endoplasmic reticulum membrane] → DESAT16_no_1_fwd_complex [cytoplasm]

2303. DESAT18_no_1_fwd_complex_formation
   PAS_chr2-1_0072_folding [endoplasmic reticulum membrane] → DESAT18_no_1_fwd_complex [cytoplasm]

2304. FCYTDESAT18_no_2_fwd_complex_formation
   PAS_chr2-1_0072_folding [endoplasmic reticulum membrane] → FCYTDESAT18_no_2_fwd_complex [cytoplasm]

2305. Importing PAS_chr2-1_0089 into m (PAS_chr2-1_0089_importing_m)
   PAS_chr2-1_0089_peptide [cytoplasm] → PAS_chr2-1_0089_peptide [mitochondrion]

2306. export PAS_chr2-1_0089 subunit from m (PAS_chr2-1_0089_subunit_export_m)
   PAS_chr2-1_0089_subunit [mitochondrion] → PAS_chr2-1_0089_subunit [cytoplasm]

2307. export PAS_chr2-1_0089 subunit from m (PAS_chr21_0089_subunit_export_m)
   PAS_chr2-1_0089_subunit [mitochondrion] → PAS_chr2-1_0089_subunit [cytoplasm]

2308. Importing PAS_chr2-1_0090 into m (PAS_chr2-1_0090_importing_m)
   PAS_chr2-1_0090_peptide [cytoplasm] → PAS_chr2-1_0090_peptide [mitochondrion]

2309. export PAS_chr2-1_0090 subunit from m (PAS_chr2-1_0090_subunit_export_m)
   PAS_chr2-1_0090_subunit [mitochondrion] → PAS_chr2-1_0090_subunit [cytoplasm]

2310. export PAS_chr2-1_0090 subunit from m (PAS_chr21_0090_subunit_export_m)
   PAS_chr2-1_0090_subunit [mitochondrion] → PAS_chr2-1_0090_subunit [cytoplasm]

2311. Importing PAS_chr2-1_0100 into n (PAS_chr2-1_0100_importing_n)
   PAS_chr2-1_0100_peptide [cytoplasm] → PAS_chr2-1_0100_peptide [nucleus]

2312. export PAS_chr2-1_0100 subunit from n (PAS_chr2-1_0100_subunit_export_n)
   PAS_chr2-1_0100_subunit [nucleus] → PAS_chr2-1_0100_subunit [cytoplasm]

2313. export PAS_chr2-1_0100 subunit from n (PAS_chr21_0100_subunit_export_n)
   PAS_chr2-1_0100_subunit [nucleus] → PAS_chr2-1_0100_subunit [cytoplasm]

2314. PAS_chr2-1_0103 Signal peptidase (PAS_chr2-1_0103_co_translation_TC_sec_SPC_complex)
   H2O [cytoplasm] + PAS_chr2-1_0103_translocate_3 [cytoplasm] → PAS_chr2-1_0103 [endoplasmic reticulum] + PAS_chr2-1_0103_sp [endoplasmic reticulum]

2315. PAS_chr2-1_0103_export sp to cytosol (PAS_chr2-1_0103_export_sp_to_c)
   PAS_chr2-1_0103_sp [endoplasmic reticulum] → PAS_chr2-1_0103_sp [cytoplasm]

2316. PAS_chr2-1_0103_DSB_M9_Survaliancecplx formation of misfoled protein_Yos9p_Hrd1p_Hrd3p (PAS_chr2-1_0103_ERADL_sec_Sbh1p_Sss1p_Ssh1p_Cdc48p_Ubx2p_Ufd1p_Npl4p_complex)
   8 Ubiquitin_for_Transfer [cytoplasm] + PAS_chr2-1_0103_DSB_M9_misf_G5 [endoplasmic reticulum] → 8 Ubiquitin [cytoplasm] + PAS_chr2-1_0103_DSB_M9_misf_G6 [cytoplasm]

2317. PAS chr2-1 0103 DSB M9 ERAD sec Dsk2p Rad23p Png1p Uba1p complex (PAS_chr2-1_0103_ERAD7A_sec_Dsk2p_Rad23p_Png1p_Uba1p_complex)
   PAS_chr2-1_0103_DSB_M9_misf_G6 [cytoplasm] → 2 N-Acetyl-D-glucosamine 1-phosphate [cytoplasm] + 7 D-Mannose [endoplasmic reticulum] + PAS_chr2-1_0103_misfolding [cytoplasm]

2318. PAS_chr2-1_0103_DSB_M8_COPII_common_ERGLA_Sec12p_Sar1p_Sec23p_Sec24p_Erv29p COPII formation (PAS_chr2-1_0103_COPII_ERGL_sec_Sec13p_Sec31p_Sec16p_Sed4p_Sec5p_Sec17p_complex)
   PAS_chr2-1_0103_DSB_M8_COP_coated [endoplasmic reticulum] → PAS_chr2-1_0103_DSB_M8_COP_coated [cytoplasm]

2319. PAS_chr2-1_0103_DSB_M8_COPII_common_ERGLA_Ypt1p_Uso1p_Bet3p_Bet5p_Trs20p_Trs23p_Trs31p_Trs33p COPII fusion (PAS_chr2-1_0103_COPII_ERGL_sec_Ypt1p_Uso1p_Bet3p_Bet5p_Trs20p_Trs23p_Trs31p_Trs33p_complex)
   H2O [cytoplasm] + GTP [cytoplasm] + PAS_chr2-1_0103_DSB_M8_COP_coated [cytoplasm] → H+ [cytoplasm] + Phosphate [cytoplasm] + GDP [cytoplasm] + PAS_chr2-1_0103_DSB_M8 [Golgi]

2320. PAS chr2-1 0103 DSB M8 GNG G4 mature HDSVI Arf1p Pep12p Swa2p Chc1p Clc1p Apl4p Apl2p Apm1p Aps1p (PAS_chr2-1_0103_HDSVI_sec_Arf1p_Pep12p_Swa2p_Chc1p_Clc1p_Apl4p_Apl2p_Apm1p_Aps1p_complex)
   H2O [cytoplasm] + GTP [cytoplasm] + PAS_chr2-1_0103_DSB_M8_GNG_G4_mature [Golgi] → H+ [cytoplasm] + Phosphate [cytoplasm] + GDP [cytoplasm] + PAS_chr2-1_0103_DSB_M8_GNG_G4_mature [cell envelope]

2321. PAS chr2-1 0103 DSB M8 GNG G4 mature HDSVII Vps1p Chc1p Clc1p (PAS_chr2-1_0103_HDSVII_sec_Vps1p_Chc1p_Clc1p_complex)
   H2O [cytoplasm] + GTP [cytoplasm] + PAS_chr2-1_0103_DSB_M8_GNG_G4_mature [cell envelope] → H+ [cytoplasm] + Phosphate [cytoplasm] + GDP [cytoplasm] + PAS_chr2-1_0103_folding [extracellular]

2322. ACP1e_no_1_fwd_complex_formation
   PAS_chr2-1_0103_folding [extracellular] → ACP1e_no_1_fwd_complex [cytoplasm]

2323. THMDPe_no_1_fwd_complex_formation
   PAS_chr2-1_0103_folding [extracellular] → THMDPe_no_1_fwd_complex [cytoplasm]

2324. THMPe_no_1_fwd_complex_formation
   PAS_chr2-1_0103_folding [extracellular] → THMPe_no_1_fwd_complex [cytoplasm]

2325. Importing PAS_chr2-1_0111 into m (PAS_chr2-1_0111_importing_m)
   PAS_chr2-1_0111_peptide [cytoplasm] → PAS_chr2-1_0111_peptide [mitochondrion]

2326. export PAS_chr2-1_0111 subunit from m (PAS_chr2-1_0111_subunit_export_m)
   PAS_chr2-1_0111_subunit [mitochondrion] → PAS_chr2-1_0111_subunit [cytoplasm]

2327. export PAS_chr2-1_0111 subunit from m (PAS_chr21_0111_subunit_export_m)
   PAS_chr2-1_0111_subunit [mitochondrion] → PAS_chr2-1_0111_subunit [cytoplasm]

2328. Importing PAS_chr2-1_0120 into m (PAS_chr2-1_0120_importing_m)
   PAS_chr2-1_0120_peptide [cytoplasm] → PAS_chr2-1_0120_peptide [mitochondrion]

2329. export PAS_chr2-1_0120 subunit from m (PAS_chr2-1_0120_subunit_export_m)
   PAS_chr2-1_0120_subunit [mitochondrion] → PAS_chr2-1_0120_subunit [cytoplasm]

2330. export PAS_chr2-1_0120 subunit from m (PAS_chr21_0120_subunit_export_m)
   PAS_chr2-1_0120_subunit [mitochondrion] → PAS_chr2-1_0120_subunit [cytoplasm]

2331. Importing PAS_chr2-1_0123 into m (PAS_chr2-1_0123_importing_m)
   PAS_chr2-1_0123_peptide [cytoplasm] → PAS_chr2-1_0123_peptide [mitochondrion]

2332. export PAS_chr2-1_0123 subunit from m (PAS_chr2-1_0123_subunit_export_m)
   PAS_chr2-1_0123_subunit [mitochondrion] → PAS_chr2-1_0123_subunit [cytoplasm]

2333. export PAS_chr2-1_0123 subunit from m (PAS_chr21_0123_subunit_export_m)
   PAS_chr2-1_0123_subunit [mitochondrion] → PAS_chr2-1_0123_subunit [cytoplasm]

2334. Importing PAS_chr2-1_0125 into n (PAS_chr2-1_0125_importing_n)
   PAS_chr2-1_0125_peptide [cytoplasm] → PAS_chr2-1_0125_peptide [nucleus]

2335. export PAS_chr2-1_0125 subunit from n (PAS_chr2-1_0125_subunit_export_n)
   PAS_chr2-1_0125_subunit [nucleus] → PAS_chr2-1_0125_subunit [cytoplasm]

2336. export PAS_chr2-1_0125 subunit from n (PAS_chr21_0125_subunit_export_n)
   PAS_chr2-1_0125_subunit [nucleus] → PAS_chr2-1_0125_subunit [cytoplasm]

2337. PAS_chr2-1_0129_Post_translation_PSTA_sec_BIP_NEFS_complex
   15 H2O [cytoplasm] + 15 ATP [cytoplasm] + PAS_chr2-1_0129_translocate_3 [cytoplasm] → 15 H+ [cytoplasm] + 15 Phosphate [cytoplasm] + 15 ADP [cytoplasm] + PAS_chr2-1_0129 [endoplasmic reticulum]

2338. PAS_chr2-1_0129_Signal peptidase (PAS_chr2-1_0129_Post_translation_TC_sec_SPC_complex)
   H2O [cytoplasm] + PAS_chr2-1_0129_translocate_3 [cytoplasm] → PAS_chr2-1_0129 [endoplasmic reticulum] + PAS_chr2-1_0129_sp [endoplasmic reticulum]

2339. PAS_chr2-1_0129_export sp to cytosol (PAS_chr2-1_0129_export_sp_to_c)
   PAS_chr2-1_0129_sp [endoplasmic reticulum] → PAS_chr2-1_0129_sp [cytoplasm]

2340. PAS_chr2-1_0129_OG_M1_Survaliancecplx formation of misfoled protein_Yos9p_Hrd1p_Hrd3p (PAS_chr2-1_0129_ERADL_sec_Sbh1p_Sss1p_Ssh1p_Cdc48p_Ubx2p_Ufd1p_Npl4p_complex)
   8 Ubiquitin_for_Transfer [cytoplasm] + PAS_chr2-1_0129_OG_M1_misf_G5 [endoplasmic reticulum] → 8 Ubiquitin [cytoplasm] + PAS_chr2-1_0129_OG_M1_misf_G6 [cytoplasm]

2341. PAS chr2-1 0129 OG M1 ERAD sec Dsk2p Rad23p Png1p Uba1p complex (PAS_chr2-1_0129_ERAD7B_sec_Dsk2p_Rad23p_Png1p_Uba1p_complex)
   PAS_chr2-1_0129_OG_M1_misf_G6 [cytoplasm] → D-Mannose [endoplasmic reticulum] + PAS_chr2-1_0129_misfolding [cytoplasm]

2342. PAS_chr2-1_0129_OG_M1_COPII_common_ERGLA_Sec12p_Sar1p_Sec23p_Sec24p_Erv29p COPII formation (PAS_chr2-1_0129_COPII_ERGL_sec_Sec13p_Sec31p_Sec16p_Sed4p_Sec5p_Sec17p_complex)
   PAS_chr2-1_0129_OG_M1_COP_coated [endoplasmic reticulum] → PAS_chr2-1_0129_OG_M1_COP_coated [cytoplasm]

2343. PAS_chr2-1_0129_OG_M1_COPII_common_ERGLA_Ypt1p_Uso1p_bug1p_Bet3p_Bet5p_Trs20p_Trs23p_Trs31p_Trs33p COPII fusion (PAS_chr2-1_0129_COPII_ERGL_sec_Ypt1p_Uso1p_bug1p_Bet3p_Bet5p_Trs20p_Trs23p_Trs31p_Trs33p_complex)
   H2O [cytoplasm] + GTP [cytoplasm] + PAS_chr2-1_0129_OG_M1_COP_coated [cytoplasm] → H+ [cytoplasm] + Phosphate [cytoplasm] + GDP [cytoplasm] + PAS_chr2-1_0129_OG_M1 [Golgi]

2344. PAS chr2-1 0129 OG M1 GOG G1 mature LDSV Arf1p Sec3p Sec5p Sec6p Sec8p Sec10p Sec15p Exo70p Exo84p Sec4p Chc1p Clc1p (PAS_chr2-1_0129_LDSV_sec_Arf1p_Sec3p_Sec5p_Sec6p_Sec8p_Sec10p_Sec15p_Exo70p_Exo84p_Sec4p_Chc1p_Clc1p_complex)
   H2O [cytoplasm] + GTP [cytoplasm] + PAS_chr2-1_0129_OG_M1_GOG_G1_mature [Golgi] → H+ [cytoplasm] + Phosphate [cytoplasm] + GDP [cytoplasm] + PAS_chr2-1_0129_folding [cell envelope]

2345. ABUTt2r_no_1_fwd_complex_formation
   PAS_chr2-1_0129_folding [cell envelope] → ABUTt2r_no_1_fwd_complex [cytoplasm]

2346. ABUTt2r_no_1_rvs_complex_formation
   PAS_chr2-1_0129_folding [cell envelope] → ABUTt2r_no_1_rvs_complex [cytoplasm]

2347. ALAt2r_no_3_fwd_complex_formation
   PAS_chr2-1_0129_folding [cell envelope] → ALAt2r_no_3_fwd_complex [cytoplasm]

2348. ALAt2r_no_3_rvs_complex_formation
   PAS_chr2-1_0129_folding [cell envelope] → ALAt2r_no_3_rvs_complex [cytoplasm]

2349. GLYt2r_no_3_fwd_complex_formation
   PAS_chr2-1_0129_folding [cell envelope] → GLYt2r_no_3_fwd_complex [cytoplasm]

2350. GLYt2r_no_3_rvs_complex_formation
   PAS_chr2-1_0129_folding [cell envelope] → GLYt2r_no_3_rvs_complex [cytoplasm]

2351. PROt2r_no_1_fwd_complex_formation
   PAS_chr2-1_0129_folding [cell envelope] → PROt2r_no_1_fwd_complex [cytoplasm]

2352. PROt2r_no_1_rvs_complex_formation
   PAS_chr2-1_0129_folding [cell envelope] → PROt2r_no_1_rvs_complex [cytoplasm]

2353. PAS_chr2-1_0140_Post_translation_PSTA_sec_BIP_NEFS_complex
   17 H2O [cytoplasm] + 17 ATP [cytoplasm] + PAS_chr2-1_0140_translocate_3 [cytoplasm] → 17 H+ [cytoplasm] + 17 Phosphate [cytoplasm] + 17 ADP [cytoplasm] + PAS_chr2-1_0140 [endoplasmic reticulum]

2354. PAS_chr2-1_0140_Signal peptidase (PAS_chr2-1_0140_Post_translation_TC_sec_SPC_complex)
   H2O [cytoplasm] + PAS_chr2-1_0140_translocate_3 [cytoplasm] → PAS_chr2-1_0140 [endoplasmic reticulum] + PAS_chr2-1_0140_sp [endoplasmic reticulum]

2355. PAS_chr2-1_0140_export sp to cytosol (PAS_chr2-1_0140_export_sp_to_c)
   PAS_chr2-1_0140_sp [endoplasmic reticulum] → PAS_chr2-1_0140_sp [cytoplasm]

2356. PAS chr2-1 0140 OG M1 ERADM sec Sbh1p Sss1p Ssh1p Cdc48p Ubx2p Ufd1p Npl4p complex (PAS_chr2-1_0140_ERADM_sec_Sbh1p_Sss1p_Ssh1p_Cdc48p_Ubx2p_Ufd1p_Npl4p_complex)
   8 Ubiquitin_for_Transfer [cytoplasm] + PAS_chr2-1_0140_OG_M1_misf_G5 [endoplasmic reticulum] → 8 Ubiquitin [cytoplasm] + PAS_chr2-1_0140_OG_M1_misf_G6 [cytoplasm]

2357. PAS chr2-1 0140 OG M1 ERAD sec Dsk2p Rad23p Png1p Uba1p complex (PAS_chr2-1_0140_ERAD7B_sec_Dsk2p_Rad23p_Png1p_Uba1p_complex)
   PAS_chr2-1_0140_OG_M1_misf_G6 [cytoplasm] → D-Mannose [endoplasmic reticulum] + PAS_chr2-1_0140_misfolding [cytoplasm]

2358. PAS_chr2-1_0140_OG_M1_COPII_common_ERGLA_Sec12p_Sar1p_Sec23p_Sec24p_Erv29p COPII formation (PAS_chr2-1_0140_COPII_ERGL_sec_Sec13p_Sec31p_Sec16p_Sed4p_Sec5p_Sec17p_complex)
   PAS_chr2-1_0140_OG_M1_COP_coated [endoplasmic reticulum] → PAS_chr2-1_0140_OG_M1_COP_coated [cytoplasm]

2359. PAS_chr2-1_0140_OG_M1_COPII_common_ERGLA_Ypt1p_Uso1p_bug1p_Bet3p_Bet5p_Trs20p_Trs23p_Trs31p_Trs33p COPII fusion (PAS_chr2-1_0140_COPII_ERGL_sec_Ypt1p_Uso1p_bug1p_Bet3p_Bet5p_Trs20p_Trs23p_Trs31p_Trs33p_complex)
   H2O [cytoplasm] + GTP [cytoplasm] + PAS_chr2-1_0140_OG_M1_COP_coated [cytoplasm] → H+ [cytoplasm] + Phosphate [cytoplasm] + GDP [cytoplasm] + PAS_chr2-1_0140_OG_M1 [Golgi]

2360. PAS chr2-1 0140 OG M1 GOG G1 mature GLER COPI formation Arf1p Gea2p Rer1p Erd2p Cop1p Sec26p Sec27p Sec21p Ret2p Sec28p Ret3p (PAS_chr2-1_0140_GLER_COPI_formation_sec_Arf1p_Gea2p_Rer1p_Erd2p_Cop1p_Sec26p_Sec27p_Sec21p_Ret2p_Sec28p_Ret3p_complex)
   2 H2O [cytoplasm] + 2 GTP [cytoplasm] + PAS_chr2-1_0140_OG_M1_GOG_G1_mature [Golgi] → 2 H+ [cytoplasm] + 2 Phosphate [cytoplasm] + 2 GDP [cytoplasm] + PAS_chr2-1_0140_OG_M1_GOG_G1_mature_COPI_G1 [cytoplasm]

2361. PAS chr2-1 0140 OG M1 GOG G1 mature GLER COPI uncoating and fission Rer1p Ret2p Cop1p Sec27p Sec21p Bet1p (PAS_chr2-1_0140_GLER_COPI_uncoating_and_fission_sec_Rer1p_Ret2p_Cop1p_Sec27p_Sec21p_Bet1p_complex)
   PAS_chr2-1_0140_OG_M1_GOG_G1_mature_COPI_G1 [cytoplasm] → PAS_chr2-1_0140_mature [endoplasmic reticulum]

2362. PAS_chr2-1_0140_OG_M1_GOG_G1_mature_GLER3_final demand (PAS_chr2-1_0140_GLER3_Final_demand)
   PAS_chr2-1_0140_mature [endoplasmic reticulum] → PAS_chr2-1_0140_folding [endoplasmic reticulum membrane]

2363. NTP1er_no_1_fwd_complex_formation
   PAS_chr2-1_0140_folding [endoplasmic reticulum membrane] → NTP1er_no_1_fwd_complex [cytoplasm]

2364. sec_BIP_NEFS_complex_formation
   PAS_chr2-1_0140_folding [endoplasmic reticulum membrane] + PAS_chr1-1_0036_folding [cytoplasm] + PAS_chr1-1_0237_folding [endoplasmic reticulum] → sec_BIP_NEFS_complex [endoplasmic reticulum]

2365. sec_acc_Kar2p_complex_formation
   PAS_chr2-1_0140_folding [endoplasmic reticulum membrane] → sec_acc_Kar2p_complex [endoplasmic reticulum]

2366. Importing PAS_chr2-1_0146 into p (PAS_chr2-1_0146_importing_p)
   PAS_chr2-1_0146_peptide [cytoplasm] → PAS_chr2-1_0146_peptide [peroxisome]

2367. export PAS_chr2-1_0146 subunit from p (PAS_chr2-1_0146_subunit_export_p)
   PAS_chr2-1_0146_subunit [peroxisome] → PAS_chr2-1_0146_subunit [cytoplasm]

2368. export PAS_chr2-1_0146 subunit from p (PAS_chr21_0146_subunit_export_p)
   PAS_chr2-1_0146_subunit [peroxisome] → PAS_chr2-1_0146_subunit [cytoplasm]

2369. Importing PAS_chr2-1_0163 into n (PAS_chr2-1_0163_importing_n)
   PAS_chr2-1_0163_peptide [cytoplasm] → PAS_chr2-1_0163_peptide [nucleus]

2370. export PAS_chr2-1_0163 subunit from n (PAS_chr2-1_0163_subunit_export_n)
   PAS_chr2-1_0163_subunit [nucleus] → PAS_chr2-1_0163_subunit [cytoplasm]

2371. export PAS_chr2-1_0163 subunit from n (PAS_chr21_0163_subunit_export_n)
   PAS_chr2-1_0163_subunit [nucleus] → PAS_chr2-1_0163_subunit [cytoplasm]

2372. Importing PAS_chr2-1_0166 into m (PAS_chr2-1_0166_importing_m)
   PAS_chr2-1_0166_peptide [cytoplasm] → PAS_chr2-1_0166_peptide [mitochondrion]

2373. export PAS_chr2-1_0166 subunit from m (PAS_chr2-1_0166_subunit_export_m)
   PAS_chr2-1_0166_subunit [mitochondrion] → PAS_chr2-1_0166_subunit [cytoplasm]

2374. export PAS_chr2-1_0166 subunit from m (PAS_chr21_0166_subunit_export_m)
   PAS_chr2-1_0166_subunit [mitochondrion] → PAS_chr2-1_0166_subunit [cytoplasm]

2375. Importing PAS_chr2-1_0168 into m (PAS_chr2-1_0168_importing_m)
   PAS_chr2-1_0168_peptide [cytoplasm] → PAS_chr2-1_0168_peptide [mitochondrion]

2376. export PAS_chr2-1_0168 subunit from m (PAS_chr2-1_0168_subunit_export_m)
   PAS_chr2-1_0168_subunit [mitochondrion] → PAS_chr2-1_0168_subunit [cytoplasm]

2377. export PAS_chr2-1_0168 subunit from m (PAS_chr21_0168_subunit_export_m)
   PAS_chr2-1_0168_subunit [mitochondrion] → PAS_chr2-1_0168_subunit [cytoplasm]

2378. Importing PAS_chr2-1_0197 into m (PAS_chr2-1_0197_importing_m)
   PAS_chr2-1_0197_peptide [cytoplasm] → PAS_chr2-1_0197_peptide [mitochondrion]

2379. export PAS_chr2-1_0197 subunit from m (PAS_chr2-1_0197_subunit_export_m)
   PAS_chr2-1_0197_subunit [mitochondrion] → PAS_chr2-1_0197_subunit [cytoplasm]

2380. export PAS_chr2-1_0197 subunit from m (PAS_chr21_0197_subunit_export_m)
   PAS_chr2-1_0197_subunit [mitochondrion] → PAS_chr2-1_0197_subunit [cytoplasm]

2381. PAS_chr2-1_0199_Post_translation_PSTA_sec_BIP_NEFS_complex
   8 H2O [cytoplasm] + 8 ATP [cytoplasm] + PAS_chr2-1_0199_translocate_3 [cytoplasm] → 8 H+ [cytoplasm] + 8 Phosphate [cytoplasm] + 8 ADP [cytoplasm] + PAS_chr2-1_0199 [endoplasmic reticulum]

2382. PAS_chr2-1_0199_Signal peptidase (PAS_chr2-1_0199_Post_translation_TC_sec_SPC_complex)
   H2O [cytoplasm] + PAS_chr2-1_0199_translocate_3 [cytoplasm] → PAS_chr2-1_0199 [endoplasmic reticulum] + PAS_chr2-1_0199_sp [endoplasmic reticulum]

2383. PAS_chr2-1_0199_export sp to cytosol (PAS_chr2-1_0199_export_sp_to_c)
   PAS_chr2-1_0199_sp [endoplasmic reticulum] → PAS_chr2-1_0199_sp [cytoplasm]

2384. PAS_chr2-1_0199_ERADM_sec_Sbh1p_Sss1p_Ssh1p_Cdc48p_Ubx2p_Ufd1p_Npl4p_complex
   8 Ubiquitin_for_Transfer [cytoplasm] + PAS_chr2-1_0199_misf_G5 [endoplasmic reticulum] → 8 Ubiquitin [cytoplasm] + PAS_chr2-1_0199_misf_G6 [cytoplasm]

2385. PAS_chr2-1_0199_COPII_common_ERGLA_Sec12p_Sar1p_Sec23p_Sec24p_Erv29p COPII formation (PAS_chr2-1_0199_COPII_ERGL_sec_Sec13p_Sec31p_Sec16p_Sed4p_Sec5p_Sec17p_complex)
   PAS_chr2-1_0199_COP_coated [endoplasmic reticulum] → PAS_chr2-1_0199_COP_coated [cytoplasm]

2386. PAS_chr2-1_0199_COPII_common_ERGLA_Ypt1p_Uso1p_bug1p_Bet3p_Bet5p_Trs20p_Trs23p_Trs31p_Trs33p COPII fusion (PAS_chr2-1_0199_COPII_ERGL_sec_Ypt1p_Uso1p_bug1p_Bet3p_Bet5p_Trs20p_Trs23p_Trs31p_Trs33p_complex)
   H2O [cytoplasm] + GTP [cytoplasm] + PAS_chr2-1_0199_COP_coated [cytoplasm] → H+ [cytoplasm] + Phosphate [cytoplasm] + GDP [cytoplasm] + PAS_chr2-1_0199 [Golgi]

2387. PAS chr2-1 0199 mature GLER COPI formation Arf1p Gea2p Rer1p Erd2p Cop1p Sec26p Sec27p Sec21p Ret2p Sec28p Ret3p (PAS_chr2-1_0199_GLER_COPI_formation_sec_Arf1p_Gea2p_Rer1p_Erd2p_Cop1p_Sec26p_Sec27p_Sec21p_Ret2p_Sec28p_Ret3p_complex)
   2 H2O [cytoplasm] + 2 GTP [cytoplasm] + PAS_chr2-1_0199_mature [Golgi] → 2 H+ [cytoplasm] + 2 Phosphate [cytoplasm] + 2 GDP [cytoplasm] + PAS_chr2-1_0199_mature_COPI_G1 [cytoplasm]

2388. PAS chr2-1 0199 mature GLER COPI uncoating and fission Rer1p Ret2p Cop1p Sec27p Sec21p Bet1p (PAS_chr2-1_0199_GLER_COPI_uncoating_and_fission_sec_Rer1p_Ret2p_Cop1p_Sec27p_Sec21p_Bet1p_complex)
   PAS_chr2-1_0199_mature_COPI_G1 [cytoplasm] → PAS_chr2-1_0199_mature [endoplasmic reticulum]

2389. PAS_chr2-1_0199_mature_GLER3_final demand (PAS_chr2-1_0199_GLER3_Final_demand)
   PAS_chr2-1_0199_mature [endoplasmic reticulum] → PAS_chr2-1_0199_folding [endoplasmic reticulum membrane]

2390. FCYTB5R_no_2_fwd_complex_formation
   PAS_chr2-1_0199_folding [endoplasmic reticulum membrane] → FCYTB5R_no_2_fwd_complex [cytoplasm]

2391. PAS_chr2-1_0212_Post_translation_PSTA_sec_BIP_NEFS_complex
   20 H2O [cytoplasm] + 20 ATP [cytoplasm] + PAS_chr2-1_0212_translocate_3 [cytoplasm] → 20 H+ [cytoplasm] + 20 Phosphate [cytoplasm] + 20 ADP [cytoplasm] + PAS_chr2-1_0212 [endoplasmic reticulum]

2392. PAS_chr2-1_0212_Signal peptidase (PAS_chr2-1_0212_Post_translation_TC_sec_SPC_complex)
   H2O [cytoplasm] + PAS_chr2-1_0212_translocate_3 [cytoplasm] → PAS_chr2-1_0212 [endoplasmic reticulum] + PAS_chr2-1_0212_sp [endoplasmic reticulum]

2393. PAS_chr2-1_0212_export sp to cytosol (PAS_chr2-1_0212_export_sp_to_c)
   PAS_chr2-1_0212_sp [endoplasmic reticulum] → PAS_chr2-1_0212_sp [cytoplasm]

2394. PAS chr2-1 0212 M9 ERADM sec Sbh1p Sss1p Ssh1p Cdc48p Ubx2p Ufd1p Npl4p complex (PAS_chr2-1_0212_ERADM_sec_Sbh1p_Sss1p_Ssh1p_Cdc48p_Ubx2p_Ufd1p_Npl4p_complex)
   8 Ubiquitin_for_Transfer [cytoplasm] + PAS_chr2-1_0212_M9_misf_G5 [endoplasmic reticulum] → 8 Ubiquitin [cytoplasm] + PAS_chr2-1_0212_M9_misf_G6 [cytoplasm]

2395. PAS chr2-1 0212 M9 ERAD sec Dsk2p Rad23p Png1p Uba1p complex (PAS_chr2-1_0212_ERAD7A_sec_Dsk2p_Rad23p_Png1p_Uba1p_complex)
   PAS_chr2-1_0212_M9_misf_G6 [cytoplasm] → 6 N-Acetyl-D-glucosamine 1-phosphate [cytoplasm] + 21 D-Mannose [endoplasmic reticulum] + PAS_chr2-1_0212_misfolding [cytoplasm]

2396. PAS_chr2-1_0212_M8_COPII_common_ERGLA_Sec12p_Sar1p_Sec23p_Sec24p_Erv29p COPII formation (PAS_chr2-1_0212_COPII_ERGL_sec_Sec13p_Sec31p_Sec16p_Sed4p_Sec5p_Sec17p_complex)
   PAS_chr2-1_0212_M8_COP_coated [endoplasmic reticulum] → PAS_chr2-1_0212_M8_COP_coated [cytoplasm]

2397. PAS_chr2-1_0212_M8_COPII_common_ERGLA_Ypt1p_Uso1p_bug1p_Bet3p_Bet5p_Trs20p_Trs23p_Trs31p_Trs33p COPII fusion (PAS_chr2-1_0212_COPII_ERGL_sec_Ypt1p_Uso1p_bug1p_Bet3p_Bet5p_Trs20p_Trs23p_Trs31p_Trs33p_complex)
   H2O [cytoplasm] + GTP [cytoplasm] + PAS_chr2-1_0212_M8_COP_coated [cytoplasm] → H+ [cytoplasm] + Phosphate [cytoplasm] + GDP [cytoplasm] + PAS_chr2-1_0212_M8 [Golgi]

2398. PAS chr2-1 0212 M8 GNG G4 mature GLER COPI formation Arf1p Gea2p Rer1p Erd2p Cop1p Sec26p Sec27p Sec21p Ret2p Sec28p Ret3p (PAS_chr2-1_0212_GLER_COPI_formation_sec_Arf1p_Gea2p_Rer1p_Erd2p_Cop1p_Sec26p_Sec27p_Sec21p_Ret2p_Sec28p_Ret3p_complex)
   2 H2O [cytoplasm] + 2 GTP [cytoplasm] + PAS_chr2-1_0212_M8_GNG_G4_mature [Golgi] → 2 H+ [cytoplasm] + 2 Phosphate [cytoplasm] + 2 GDP [cytoplasm] + PAS_chr2-1_0212_M8_GNG_G4_mature_COPI_G1 [cytoplasm]

2399. PAS chr2-1 0212 M8 GNG G4 mature GLER COPI uncoating and fission Rer1p Ret2p Cop1p Sec27p Sec21p Bet1p (PAS_chr2-1_0212_GLER_COPI_uncoating_and_fission_sec_Rer1p_Ret2p_Cop1p_Sec27p_Sec21p_Bet1p_complex)
   PAS_chr2-1_0212_M8_GNG_G4_mature_COPI_G1 [cytoplasm] → PAS_chr2-1_0212_mature [endoplasmic reticulum]

2400. PAS_chr2-1_0212_M8_GNG_G4_mature_GLER3_final demand (PAS_chr2-1_0212_GLER3_Final_demand)
   PAS_chr2-1_0212_mature [endoplasmic reticulum] → PAS_chr2-1_0212_folding [endoplasmic reticulum membrane]

2401. OPMT1_no_2_fwd_complex_formation
   PAS_chr2-1_0212_folding [endoplasmic reticulum membrane] → OPMT1_no_2_fwd_complex [cytoplasm]

2402. OPMT2_no_2_fwd_complex_formation
   PAS_chr2-1_0212_folding [endoplasmic reticulum membrane] → OPMT2_no_2_fwd_complex [cytoplasm]

2403. dolpmmer_no_1_fwd_complex_formation
   PAS_chr2-1_0212_folding [endoplasmic reticulum membrane] → dolpmmer_no_1_fwd_complex [cytoplasm]

2404. OGLYCOS_no_2_fwd_complex_formation
   PAS_chr2-1_0212_folding [endoplasmic reticulum membrane] → OGLYCOS_no_2_fwd_complex [cytoplasm]

2405. OGLYCOS_no_2_rvs_complex_formation
   PAS_chr2-1_0212_folding [endoplasmic reticulum membrane] → OGLYCOS_no_2_rvs_complex [cytoplasm]

2406. Importing PAS_chr2-1_0226 into m (PAS_chr2-1_0226_importing_m)
   PAS_chr2-1_0226_peptide [cytoplasm] → PAS_chr2-1_0226_peptide [mitochondrion]

2407. export PAS_chr2-1_0226 subunit from m (PAS_chr2-1_0226_subunit_export_m)
   PAS_chr2-1_0226_subunit [mitochondrion] → PAS_chr2-1_0226_subunit [cytoplasm]

2408. export PAS_chr2-1_0226 subunit from m (PAS_chr21_0226_subunit_export_m)
   PAS_chr2-1_0226_subunit [mitochondrion] → PAS_chr2-1_0226_subunit [cytoplasm]

2409. Importing PAS_chr2-1_0230 into m (PAS_chr2-1_0230_importing_m)
   PAS_chr2-1_0230_peptide [cytoplasm] → PAS_chr2-1_0230_peptide [mitochondrion]

2410. export PAS_chr2-1_0230 subunit from m (PAS_chr2-1_0230_subunit_export_m)
   PAS_chr2-1_0230_subunit [mitochondrion] → PAS_chr2-1_0230_subunit [cytoplasm]

2411. export PAS_chr2-1_0230 subunit from m (PAS_chr21_0230_subunit_export_m)
   PAS_chr2-1_0230_subunit [mitochondrion] → PAS_chr2-1_0230_subunit [cytoplasm]

2412. PAS_chr2-1_0235_Post_translation_PSTA_sec_BIP_NEFS_complex
   14 H2O [cytoplasm] + 14 ATP [cytoplasm] + PAS_chr2-1_0235_translocate_3 [cytoplasm] → 14 H+ [cytoplasm] + 14 Phosphate [cytoplasm] + 14 ADP [cytoplasm] + PAS_chr2-1_0235 [endoplasmic reticulum]

2413. PAS_chr2-1_0235_Signal peptidase (PAS_chr2-1_0235_Post_translation_TC_sec_SPC_complex)
   H2O [cytoplasm] + PAS_chr2-1_0235_translocate_3 [cytoplasm] → PAS_chr2-1_0235 [endoplasmic reticulum] + PAS_chr2-1_0235_sp [endoplasmic reticulum]

2414. PAS_chr2-1_0235_export sp to cytosol (PAS_chr2-1_0235_export_sp_to_c)
   PAS_chr2-1_0235_sp [endoplasmic reticulum] → PAS_chr2-1_0235_sp [cytoplasm]

2415. PAS_chr2-1_0235_M9_Survaliancecplx formation of misfoled protein_Yos9p_Hrd1p_Hrd3p (PAS_chr2-1_0235_ERADL_sec_Sbh1p_Sss1p_Ssh1p_Cdc48p_Ubx2p_Ufd1p_Npl4p_complex)
   8 Ubiquitin_for_Transfer [cytoplasm] + PAS_chr2-1_0235_M9_misf_G5 [endoplasmic reticulum] → 8 Ubiquitin [cytoplasm] + PAS_chr2-1_0235_M9_misf_G6 [cytoplasm]

2416. PAS chr2-1 0235 M9 ERAD sec Dsk2p Rad23p Png1p Uba1p complex (PAS_chr2-1_0235_ERAD7A_sec_Dsk2p_Rad23p_Png1p_Uba1p_complex)
   PAS_chr2-1_0235_M9_misf_G6 [cytoplasm] → 2 N-Acetyl-D-glucosamine 1-phosphate [cytoplasm] + 7 D-Mannose [endoplasmic reticulum] + PAS_chr2-1_0235_misfolding [cytoplasm]

2417. PAS_chr2-1_0235_M8_COPII_common_ERGLA_Sec12p_Sar1p_Sec23p_Sec24p_Erv29p COPII formation (PAS_chr2-1_0235_COPII_ERGL_sec_Sec13p_Sec31p_Sec16p_Sed4p_Sec5p_Sec17p_complex)
   PAS_chr2-1_0235_M8_COP_coated [endoplasmic reticulum] → PAS_chr2-1_0235_M8_COP_coated [cytoplasm]

2418. PAS_chr2-1_0235_M8_COPII_common_ERGLA_Ypt1p_Uso1p_bug1p_Bet3p_Bet5p_Trs20p_Trs23p_Trs31p_Trs33p COPII fusion (PAS_chr2-1_0235_COPII_ERGL_sec_Ypt1p_Uso1p_bug1p_Bet3p_Bet5p_Trs20p_Trs23p_Trs31p_Trs33p_complex)
   H2O [cytoplasm] + GTP [cytoplasm] + PAS_chr2-1_0235_M8_COP_coated [cytoplasm] → H+ [cytoplasm] + Phosphate [cytoplasm] + GDP [cytoplasm] + PAS_chr2-1_0235_M8 [Golgi]

2419. PAS chr2-1 0235 M8 GNG G4 mature LDSV Arf1p Sec3p Sec5p Sec6p Sec8p Sec10p Sec15p Exo70p Exo84p Sec4p Chc1p Clc1p (PAS_chr2-1_0235_LDSV_sec_Arf1p_Sec3p_Sec5p_Sec6p_Sec8p_Sec10p_Sec15p_Exo70p_Exo84p_Sec4p_Chc1p_Clc1p_complex)
   H2O [cytoplasm] + GTP [cytoplasm] + PAS_chr2-1_0235_M8_GNG_G4_mature [Golgi] → H+ [cytoplasm] + Phosphate [cytoplasm] + GDP [cytoplasm] + PAS_chr2-1_0235_folding [cell envelope]

2420. PIt2r_no_3_fwd_complex_formation
   PAS_chr2-1_0235_folding [cell envelope] → PIt2r_no_3_fwd_complex [cytoplasm]

2421. PIt2r_no_3_rvs_complex_formation
   PAS_chr2-1_0235_folding [cell envelope] → PIt2r_no_3_rvs_complex [cytoplasm]

2422. Importing PAS_chr2-1_0238 into m (PAS_chr2-1_0238_importing_m)
   PAS_chr2-1_0238_peptide [cytoplasm] → PAS_chr2-1_0238_peptide [mitochondrion]

2423. export PAS_chr2-1_0238 subunit from m (PAS_chr2-1_0238_subunit_export_m)
   PAS_chr2-1_0238_subunit [mitochondrion] → PAS_chr2-1_0238_subunit [cytoplasm]

2424. export PAS_chr2-1_0238 subunit from m (PAS_chr21_0238_subunit_export_m)
   PAS_chr2-1_0238_subunit [mitochondrion] → PAS_chr2-1_0238_subunit [cytoplasm]

2425. Importing PAS_chr2-1_0242 into v (PAS_chr2-1_0242_importing_v)
   PAS_chr2-1_0242_peptide [cytoplasm] → PAS_chr2-1_0242_peptide [vacuole]

2426. export PAS_chr2-1_0242 subunit from v (PAS_chr2-1_0242_subunit_export_v)
   PAS_chr2-1_0242_subunit [vacuole] → PAS_chr2-1_0242_subunit [cytoplasm]

2427. export PAS_chr2-1_0242 subunit from v (PAS_chr21_0242_subunit_export_v)
   PAS_chr2-1_0242_subunit [vacuole] → PAS_chr2-1_0242_subunit [cytoplasm]

2428. PAS_chr2-1_0256_Post_translation_PSTA_sec_BIP_NEFS_complex
   19 H2O [cytoplasm] + 19 ATP [cytoplasm] + PAS_chr2-1_0256_translocate_3 [cytoplasm] → 19 H+ [cytoplasm] + 19 Phosphate [cytoplasm] + 19 ADP [cytoplasm] + PAS_chr2-1_0256 [endoplasmic reticulum]

2429. PAS_chr2-1_0256_Signal peptidase (PAS_chr2-1_0256_Post_translation_TC_sec_SPC_complex)
   H2O [cytoplasm] + PAS_chr2-1_0256_translocate_3 [cytoplasm] → PAS_chr2-1_0256 [endoplasmic reticulum] + PAS_chr2-1_0256_sp [endoplasmic reticulum]

2430. PAS_chr2-1_0256_export sp to cytosol (PAS_chr2-1_0256_export_sp_to_c)
   PAS_chr2-1_0256_sp [endoplasmic reticulum] → PAS_chr2-1_0256_sp [cytoplasm]